Aminosugar metabolism in Hafnia alvei BIDMC 31
Subsystem of AGORA 1.03 Hafnia alvei BIDMC 31, a genome-scale metabolic model of Hafnia alvei BIDMC 31. It holds 14 reactions and 19 genes.

1. N-Acetylglucosamine 2-Epimerase (ACGAM2E), EC 5.1.3.8
   N-acetyl-D-glucosamine <=> N-acetyl-D-mannosamine  (cytosol)
   Genes: g.209992.CDS.1956

2. N-Acetyl-D-Mannosamine Kinase (AMANK), EC 2.7.1.60
   N-acetyl-D-mannosamine + ATP => N-acetyl-D-mannosamine 6-phosphate(2-) + ADP + H+  (cytosol)
   Genes: g.209992.CDS.2688

3. N-acetylmannosamine 6-phosphate epimerase (AMANAPEr), EC 5.1.3.9
   N-acetyl-D-mannosamine 6-phosphate(2-) <=> N-acetyl-D-glucosamine 6-phosphate(2-)  (cytosol)
   Genes: g.209992.CDS.3896

4. Phosphoacetylglucosamine Mutase (ACGAMPM), EC 5.4.2.3
   N-acetyl-D-glucosamine 6-phosphate(2-) <=> N-Acetyl-D-glucosamine 1-phosphate  (cytosol)
   Genes: g.209992.CDS.275

5. UDP-N-Acetylglucosamine Diphosphorylase (UAGDP), EC 2.7.7.23
   N-Acetyl-D-glucosamine 1-phosphate + H+ + UTP => Diphosphate + UDP-N-acetyl-alpha-D-glucosamine(2-)  (cytosol)
   Genes: (g.209992.CDS.4071 and g.209992.CDS.4071) or g.209992.CDS.3807

6. UDP-N-acetylglucosamine 2-epimerase (UAG2E), EC 5.1.3.14
   UDP-N-acetyl-alpha-D-glucosamine(2-) <=> UDP-N-acetyl-D-mannosamine  (cytosol)
   Genes: g.209992.CDS.4953

7. UDP-N-acetyl-D-glucosamine 2-epimerase (Hydrolysis) (UAG2EMA), EC 3.2.1.183, 5.1.3.14, 5.1.3.7
   H2O + UDP-N-acetyl-alpha-D-glucosamine(2-) <=> N-acetyl-D-mannosamine + H+ + UDP  (cytosol)
   Genes: g.209992.CDS.4953

8. UDP-N-Acetylglucosamine 4-Epimerase (UAG4E), EC 5.1.3.2, 5.1.3.7
   UDP-N-acetyl-alpha-D-glucosamine(2-) <=> UDP-N-acetyl-D-galactosamine(2-)  (cytosol)
   Genes: g.209992.CDS.762

9. UDP-N-acetylglucosamine acyltransferase (UAGAAT), EC 2.3.1.129
   (R)-3-Hydroxytetradecanoyl-[acyl-carrier protein] + UDP-N-acetyl-alpha-D-glucosamine(2-) <=> acyl carrier protein + UDP-3-O-(3-hydroxytetradecanoyl)-N-acetylglucosamine  (cytosol)
   Genes: g.209992.CDS.284

10. UDP-N-acetylglucosamine 1-carboxyvinyltransferase (EC 2.5.1.7) (UAGCVT_r)
   Phosphoenolpyruvate + UDP-N-acetyl-alpha-D-glucosamine(2-) <=> phosphate + UDP-N-acetyl-3-O-(1-carboxyvinyl)-D-glucosamine  (cytosol)
   Genes: g.209992.CDS.3820

11. N-Acetylglucosamine-6-Phosphate Deacetylase (AGDC), EC 3.5.1.25
   N-acetyl-D-glucosamine 6-phosphate(2-) + H2O => acetate + D-Glucosamine 6-phosphate  (cytosol)
   Genes: g.209992.CDS.401

12. Glucosamine-6-Phosphate Deaminase (G6PDA), EC 3.5.99.6
   D-Glucosamine 6-phosphate + H2O => D-Fructose 6-phosphate + Ammonium  (cytosol)
   Genes: g.209992.CDS.205

13. Glutamine-Fructose-6-Phosphate Transaminase (GF6PTA), EC 2.6.1.16
   D-Fructose 6-phosphate + L-glutamine => D-Glucosamine 6-phosphate + L-glutamate(1-)  (cytosol)
   Genes: (g.209992.CDS.146 or g.209992.CDS.451 or g.209992.CDS.4141 or g.209992.CDS.615) or g.209992.CDS.2441

14. CDPglucose 4,6-hydro-lyase (CDPGHL)
   CDPglucose => CDP-4-dehydro-6-deoxy-D-glucose + H2O  (cytosol)
   Genes: g.209992.CDS.745 or g.209992.CDS.4230

Genes: g.209992.CDS.1956, g.209992.CDS.275, g.209992.CDS.401, g.209992.CDS.3896, g.209992.CDS.2688, g.209992.CDS.745, g.209992.CDS.4230, g.209992.CDS.205, g.209992.CDS.146, g.209992.CDS.451, g.209992.CDS.4141, g.209992.CDS.615, g.209992.CDS.2441, g.209992.CDS.4953, g.209992.CDS.762, g.209992.CDS.284, g.209992.CDS.3820, g.209992.CDS.4071, g.209992.CDS.3807